One subsystem of Path2Models BMID000000141558, a genome-scale metabolic model of Neisseria lactamica (strain 020-06): 1 reaction and 1 gene.
The model assigns no subsystems; reactions are grouped by the KEGG pathway of their KEGG reaction, so a group may be only a fragment of its pathway. Arrows are two-way because the pipeline did not curate directions.

1. Nitrile aminohydrolase, EC 3.5.5.1, 3.5.5.5, 3.5.5.7
   2 H2O + benzonitrile <-> NH4(+) + benzoate  (intracellular)
   Genes: NLA_4840

Subsystem: Aminobenzoate degradation